Nitrogen metabolism in Porphyromonas gingivalis W83
Subsystem of 242619.8 (emmamglass/PATHGENN), a genome-scale metabolic model of Porphyromonas gingivalis W83. It holds 5 reactions and 10 genes.
The model file names no subsystems; reactions are grouped by the subsystem or pathway that their identifiers have in BiGG, VMH, KEGG or MetaCyc, so a group may be only a fragment of its pathway.
Identifiers like pgi:PG_0529 are KEGG genes, often of other species, which seem to stand in for this genome's matching genes.

1. ATP:carbamate phosphotransferase (rxn01016_c), EC 2.7.2.2
   Carbamate + ATP <-> ADP + Carbamoylphosphate  (cytosol)
   Genes: pgi:PG_0529 or pgi:PG_0530 or haxi:HAALTHF_04080n

2. Hydroxylamine Reductase (Nadh) (rxn27936_c), EC 1.7.1.10, 1.7.99.1
   Hydroxylamine + NADH + 2 H+ -> H2O + NAD + NH3  (cytosol)
   Genes: pgi:PG_0893

3. ammonia:ferricytochrome-c oxidoreductase (rxn03978_c), EC 1.7.2.2
   2 H2O + NH3 + 6 Cytochrome c3+ <-> 7 H+ + Nitrite + 6 Cytochrome c2+  (cytosol)
   Genes: pgi:PG_1821 or pgi:PG_1820

4. ammonium-hydroxide:NADP+ oxidoreductase (rxn14028_c), EC 1.7.1.4
   Nitrite + 3 NADH + 4 H+ -> NH4OH + H2O + 3 NAD  (cytosol)
   Genes: drt:Dret_1495 or esg:EsVE80_05020

5. reduced ferredoxin:dinitrogen oxidoreductase (ATP-hydrolysing) (rxn06874_c), EC 1.18.6.1
   N2 + 16 H2O + 16 ATP + 8 Reducedferredoxin <-> H2 + 16 ADP + 16 Phosphate + 2 NH3 + 6 H+ + 8 Oxidizedferredoxin  (cytosol)
   Genes: mae:Maeo_0506 or rto:RTO_03610

Genes: drt:Dret_1495, esg:EsVE80_05020, pgi:PG_0529, pgi:PG_0530, haxi:HAALTHF_04080n, pgi:PG_0893, pgi:PG_1821, pgi:PG_1820, mae:Maeo_0506, rto:RTO_03610